AGORA2 Escherichia coli 2875000: Pyrimidine synthesis
Organism: Escherichia coli 2875000
23 reactions and 21 genes.

- 2 ATP + L-glutamine + H2O + Bicarbonate → 2 ADP + Carbamoyl phosphate + L-glutamate + 2 H+ + phosphate in the cytosol. Carbamoyl-Phosphate Synthase (Glutamine-Hydrolysing) (EC 6.3.5.5), encoded by 1116035.3.210_4.peg or 1116035.3.211_1.peg. Rhea 18636; KEGG R00575; MetaNetX MNXR96485.
- L-aspartate + Carbamoyl phosphate → N-Carbamoyl-L-aspartate + H+ + phosphate in the cytosol. aspartate carbamoyltransferase (EC 2.1.3.2), encoded by 1116035.3.4860_5.peg. Rhea 20016; KEGG R01397; MetaNetX MNXR96080.
- (S)-dihydroorotate + H2O ⇌ N-Carbamoyl-L-aspartate + H+ in the cytosol. Dihydroorotase (EC 3.5.2.3), encoded by 1116035.3.1312_6.peg. Rhea 24299; KEGG R01993; MetaNetX MNXR97428.
- ATP + L-glutamine + H2O + UTP → ADP + CTP + L-glutamate + 2 H+ + phosphate in the cytosol. CTP Synthase (Glutamine) (EC 6.3.4.2), encoded by 1116035.3.3163_19.peg. Rhea 26429; KEGG R00573; MetaNetX MNXR96945.
- (S)-dihydroorotate + Ubiquinone-8 → Orotate + Ubiquinol-8 in the cytosol. dihydoorotic acid dehydrogenase (quinone8) (EC 1.3.5.2), encoded by 1116035.3.1200_12.peg. MetaNetX MNXR68704.
- Orotate + 5-Phospho-alpha-D-ribose 1-diphosphate → Orotidine 5-phosphate + Diphosphate in the cytosol. Orotidine-5-phosphate pyrophosphate phosphoribosyltransferase (EC 2.4.2.10), encoded by 1116035.3.4221_13.peg. MetaNetX MNXR69599.
- H+ + Orotidine 5-phosphate → CO2 + UMP in the cytosol. Orotidine-5-Phosphate Decarboxylase (EC 4.1.1.23), encoded by 1116035.3.1561_14.peg. Rhea 11599; KEGG R00965; MetaNetX MNXR102190.
- (S)-dihydroorotate + Menaquinone 8 → Menaquinol 8 + Orotate in the cytosol. dihydroorotic acid (menaquinone-8) (EC 1.3.5.2), encoded by 1116035.3.1200_12.peg. MetaNetX MNXR26702.
- ATP + Uridine → ADP + H+ + UMP in the cytosol. Uridine Kinase (ATP:Uridine) (EC 2.7.1.213, 2.7.1.48), encoded by EC2875000_RS12375 or WP_001669775.1 or (EC2875000_RS08550 or WP_000808376.1). KEGG R00964; MetaNetX MNXR105162.
- Cytidine + dCTP → CMP + dCDP + H+ in the cytosol. cytidine kinase (dCTP:Cytidine) (EC 2.7.1.48), encoded by EC2875000_RS12375 or (WP_000808376.1 or EC2875000_RS08550). MetaNetX MNXR73903.
- Cytidine + dUTP → CMP + dUDP + H+ in the cytosol. cytidine kinase (dUTP:Cytidine) (EC 2.7.1.48), encoded by EC2875000_RS12375 or (WP_000808376.1 or EC2875000_RS08550). MetaNetX MNXR73904.
- Cytidine + dATP → CMP + dADP + H+ in the cytosol. cytidine kinase (dATP:Cytidine) (EC 2.7.1.48), encoded by EC2875000_RS12375 or (WP_000808376.1 or EC2875000_RS08550). MetaNetX MNXR59265.
- Cytidine + dGTP → CMP + dGDP + H+ in the cytosol. cytidine kinase (dGTP:Cytidine) (EC 2.7.1.48), encoded by EC2875000_RS12375 or (EC2875000_RS08550 or WP_000808376.1). MetaNetX MNXR73843.
- Cytidine + dTTP → CMP + dTDP + H+ in the cytosol. cytidine kinase (dTTP:Cytidine) (EC 2.7.1.48), encoded by EC2875000_RS12375 or (EC2875000_RS08550 or WP_000808376.1). MetaNetX MNXR73844.
- GTP + Uridine → GDP + H+ + UMP in the cytosol. uridine kinase (GTP:Uridine) (EC 2.7.1.48), encoded by EC2875000_RS12375 or WP_001669775.1 or (EC2875000_RS08550 or WP_000808376.1). KEGG R00968; MetaNetX MNXR105163.
- ITP(3-) + Uridine → H+ + IDP(3-) + UMP in the cytosol. uridine kinase (ITP:Uridine) (EC 2.7.1.48), encoded by EC2875000_RS12375 or WP_001669775.1 or (EC2875000_RS08550 or WP_000808376.1). KEGG R00970; MetaNetX MNXR105164.
- Uridine + UTP → H+ + UDP + UMP in the cytosol. uridine kinase (UTP:Uridine) (EC 2.7.1.48), encoded by EC2875000_RS12375 or (EC2875000_RS08550 or WP_000808376.1). MetaNetX MNXR73712.
- dCTP + Uridine → dCDP + H+ + UMP in the cytosol. uridine kinase (dCTP:Uridine) (EC 2.7.1.48), encoded by EC2875000_RS12375 or (EC2875000_RS08550 or WP_000808376.1). MetaNetX MNXR73895.
- dUTP + Uridine → dUDP + H+ + UMP in the cytosol. uridine kinase (dUTP:Uridine) (EC 2.7.1.48), encoded by EC2875000_RS12375 or (EC2875000_RS08550 or WP_000808376.1). MetaNetX MNXR73896.
- dATP + Uridine → dADP + H+ + UMP in the cytosol. uridine kinase (dATP:Uridine) (EC 2.7.1.48), encoded by EC2875000_RS12375 or (EC2875000_RS08550 or WP_000808376.1). MetaNetX MNXR59266.
- dGTP + Uridine → dGDP + H+ + UMP in the cytosol. uridine kinase (dGTP:Uridine) (EC 2.7.1.48), encoded by EC2875000_RS12375 or (WP_000808376.1 or EC2875000_RS08550). MetaNetX MNXR73814.
- dTTP + Uridine → dTDP + H+ + UMP in the cytosol. uridine kinase (dTTP:Uridine) (EC 2.7.1.48), encoded by EC2875000_RS12375 or (WP_000808376.1 or EC2875000_RS08550). MetaNetX MNXR73845.
- alpha-D-Ribose 5-phosphate + uracil ⇌ H2O + Pseudouridine 5-phosphate in the cytosol. yUMP synthetase (EC 4.2.1.70), encoded by (EC2875000_RS11170 and EC2875000_RS06020) or (EC2875000_RS09480 and (WP_000846343.1 or EC2875000_RS17050) and EC2875000_RS11770 and EC2875000_RS16640 and EC2875000_RS22165 and EC2875000_RS16120). MetaNetX MNXR70083.

Genes: 1116035.3.4860_5.peg, 1116035.3.210_4.peg, 1116035.3.211_1.peg, 1116035.3.3163_19.peg, 1116035.3.1200_12.peg, 1116035.3.1312_6.peg, 1116035.3.1561_14.peg, 1116035.3.4221_13.peg, EC2875000_RS12375, WP_001669775.1, EC2875000_RS08550, WP_000808376.1, EC2875000_RS11170, EC2875000_RS06020, EC2875000_RS09480, WP_000846343.1, EC2875000_RS17050, EC2875000_RS11770, EC2875000_RS16640, EC2875000_RS22165, EC2875000_RS16120